One subsystem of iECs_1301 (pascalaldo/bigg_models_data), a genome-scale metabolic model of an organism or community that the file does not name: 51 reactions and 90 genes.

1. ATP synthase (four protons for one ATP) (periplasm), EC 3.6.3.14
   Phosphate [cytosol] + ADP [cytosol] + 4 H+ [periplasm] <=> 3 H+ [cytosol] + ATP [cytosol] + H2O [cytosol]
   Genes: ((ECs4678 and ECs4679 and ECs4680) and (ECs4673 and ECs4674 and ECs4675 and ECs4676 and ECs4677) and ECs4681) or ((ECs4678 and ECs4679 and ECs4680) and (ECs4673 and ECs4674 and ECs4675 and ECs4676 and ECs4677))

2. gamma-butyrobetainyl-CoA: carnitine CoA transferase, EC 2.8.3.21
   gamma-butyrobetainyl-CoA + L-Carnitine <=> gamma-butyrobetaine + L-Carnitinyl-CoA  (cytosol)
   Genes: ECs0041

3. carnitine-CoA racemase, EC 5.1.1
   L-Carnitinyl-CoA <=> D-carnitinyl-CoA  (cytosol)
   Genes: ECs0039

4. crotonobetainyl-CoA: carnitine CoA transferase, EC 2.8.3.21
   crotonobetainyl-CoA + L-Carnitine <=> L-Carnitinyl-CoA + crotonobetaine  (cytosol)
   Genes: ECs0041

5. Carnityl-CoA dehydratse, EC 4.2.1.149
   L-Carnitinyl-CoA <=> crotonobetainyl-CoA + H2O  (cytosol)
   Genes: ECs0039

6. Crotonobetaine-CoA Ligase
   CoA + ATP + crotonobetaine => Phosphate + crotonobetainyl-CoA + ADP  (cytosol)
   Genes: ECs0040

7. Carnitine-CoA Ligase
   CoA + L-Carnitine + ATP => Phosphate + L-Carnitinyl-CoA + ADP  (cytosol)
   Genes: ECs0040

8. D-Carnitine-CoA Ligase
   CoA + ATP + D-Carnitine => Phosphate + D-carnitinyl-CoA + ADP  (cytosol)
   Genes: ECs0040

9. cytochrome oxidase bd (ubiquinol-8: 2 protons) (periplasm)
   2 H+ [cytosol] + Ubiquinol-8 [cytosol] + 0.5 O2 [cytosol] => Ubiquinone-8 [cytosol] + 2 H+ [periplasm] + H2O [cytosol]
   Genes: (ECs1134 and ECs1135) or (ECs0768 and ECs0769)

10. cytochrome oxidase bo3 (ubiquinol-8: 4 protons) (periplasm)
   Ubiquinol-8 [cytosol] + 4 H+ [cytosol] + 0.5 O2 [cytosol] => 4 H+ [periplasm] + Ubiquinone-8 [cytosol] + H2O [cytosol]
   Genes: ECs0483 and ECs0484 and ECs0485 and ECs0486

11. formate dehydrogenase (quinone-8) (periplasm)
   2 H+ [cytosol] + Ubiquinone-8 [cytosol] + Formate [periplasm] => CO2 [periplasm] + Ubiquinol-8 [cytosol] + H+ [periplasm]
   Genes: (ECs4818 and ECs4819 and ECs2078) or (ECs2078 and ECs2079 and ECs2080)

12. glycerol-3-phosphate dehydrogenase (ubiquinone-8)
   Glycerol 3-phosphate + Ubiquinone-8 => Dihydroxyacetone phosphate + Ubiquinol-8  (cytosol)
   Genes: (ECs3126 and ECs3127 and ECs3128) or ECs4269

13. Glucose dehydrogenase (ubiquinone-8 as acceptor) (periplasm)
   H2O [periplasm] + Ubiquinone-8 [cytosol] + D-Glucose [periplasm] => Ubiquinol-8 [cytosol] + D-Gluconate [periplasm] + H+ [periplasm]
   Genes: ECs0128 or ECs0917

14. hydrogenase (ubiquinone-8: 2 protons) (periplasm)
   2 H+ [cytosol] + Ubiquinone-8 [cytosol] + H2 [cytosol] => Ubiquinol-8 [cytosol] + 2 H+ [periplasm]
   Genes: (ECs1128 and ECs1129 and ECs1130) or (ECs3879 and ECs3880 and ECs3881 and ECs3882) or (ECs3575 and ECs3576 and ECs3349 and ECs3578 and ECs3579 and ECs3580)

15. L-Lactate dehydrogenase (ubiquinone)
   L-Lactate + Ubiquinone-8 => Pyruvate + Ubiquinol-8  (cytosol)
   Genes: ECs4483 or (ECs0344 and ECs0345 and ECs0346)

16. pyruvate oxidase
   Pyruvate + Ubiquinone-8 + H2O => Acetate + Ubiquinol-8 + CO2  (cytosol)
   Genes: ECs0957

17. D-lactate dehydrogenase
   D-Lactate + Ubiquinone-8 => Pyruvate + Ubiquinol-8  (cytosol)
   Genes: ECs3020

18. NADH dehydrogenase (ubiquinone-8 & 3 protons) (periplasm), EC 1.6.5.3
   NADH [cytosol] + 4 H+ [cytosol] + Ubiquinone-8 [cytosol] => NAD+ [cytosol] + Ubiquinol-8 [cytosol] + 3 H+ [periplasm]
   Genes: ECs3160 and ECs3161 and ECs3162 and ECs3163 and ECs3164 and ECs3165 and ECs3166 and ECs3167 and ECs3168 and ECs3169 and ECs3170 and ECs3171 and ECs3172

19. NADH dehydrogenase (ubiquinone-8 )
   NADH + H+ + Ubiquinone-8 => NAD+ + Ubiquinol-8  (cytosol)
   Genes: ECs1487

20. NADPH Quinone Reductase (Ubiquinone-8)
   H+ + Ubiquinone-8 + NADPH => Ubiquinol-8 + NADP+  (cytosol)
   Genes: ECs3910

21. NAD transhydrogenase, EC 1.6.1.1, 1.6.1.2, 1.6.1.3
   NAD+ + NADPH => NADH + NADP+  (cytosol)
   Genes: ECs4891 or (ECs2308 and ECs2309)

22. Nitrate reductase (Ubiquinol-8) (periplasm)
   Nitrate [cytosol] + Ubiquinol-8 [cytosol] + 2 H+ [cytosol] => Nitrite [cytosol] + Ubiquinone-8 [cytosol] + 2 H+ [periplasm] + H2O [cytosol]
   Genes: (ECs2068 and ECs2069 and ECs1730 and ECs1729) or (ECs1729 and ECs1730 and ECs1731 and ECs1732)

23. nitrite Reductase (NADH), EC 1.7.1.15, 1.7.1.4
   Nitrite + 3 NADH + 5 H+ => 3 NAD+ + Ammonium + 2 H2O  (cytosol)
   Genes: ECs4216 and ECs4217

24. polyphosphate kinase
   ATP + Diphosphate <=> Inorganic triphosphate + ADP  (cytosol)
   Genes: ECs3363

25. polyphosphate kinase
   ATP + Phosphate <=> ADP + Diphosphate  (cytosol)
   Genes: ECs3363

26. quinol monooxygenase (Ubiquinol-8)
   Ubiquinol-8 + 2 O2 => 2 H+ + Ubiquinone-8 + 2 Superoxide anion  (cytosol)
   Genes: ECs3911

27. succinate dehydrogenase (irreversible)
   Succinate + Ubiquinone-8 => Fumarate + Ubiquinol-8  (cytosol)
   Genes: ECs0746 and ECs0747 and ECs0748 and ECs0749

28. NAD(P) transhydrogenase (periplasm), EC 1.6.1.1
   NADH [cytosol] + NADP+ [cytosol] + 2 H+ [periplasm] => NAD+ [cytosol] + 2 H+ [cytosol] + NADPH [cytosol]
   Genes: ECs2308 and ECs2309

29. thioredoxin reductase (NADPH), EC 1.6.4.5, 1.8.1.9
   H+ + Oxidized thioredoxin + NADPH => Reduced thioredoxin + NADP+  (cytosol)
   Genes: (ECs4714 and ECs0973) or (ECs0973 and ECs3448)

30. cytochrome oxidase bd (menaquinol-8: 2 protons) (periplasm)
   Menaquinol 8 [cytosol] + 0.5 O2 [cytosol] + 2 H+ [cytosol] => Menaquinone 8 [cytosol] + 2 H+ [periplasm] + H2O [cytosol]
   Genes: ECs1134 and ECs1135

31. Formate Dehydrogenase (menaquinone-8) (periplasm)
   Formate [periplasm] + 2 H+ [cytosol] + Menaquinone 8 [cytosol] => Menaquinol 8 [cytosol] + CO2 [periplasm] + H+ [periplasm]
   Genes: (ECs2078 and ECs2079 and ECs2080) or (ECs4818 and ECs4819 and ECs2078)

32. Dimethyl sulfoxide reductase (Menaquinol 8)
   Menaquinol 8 + Dimethyl sulfoxide => Menaquinone 8 + Dimethyl sulfide + H2O  (cytosol)
   Genes: ECs0979 and ECs0980 and ECs0981

33. glycerol-3-phosphate dehydrogenase (menaquinone-8)
   Glycerol 3-phosphate + Menaquinone 8 => Menaquinol 8 + Dihydroxyacetone phosphate  (cytosol)
   Genes: ECs3126 and ECs3127 and ECs3128

34. Nitrate reductase (Menaquinol-8) (periplasm)
   Nitrate [cytosol] + Menaquinol 8 [cytosol] + 2 H+ [cytosol] => Nitrite [cytosol] + Menaquinone 8 [cytosol] + 2 H+ [periplasm] + H2O [cytosol]
   Genes: (ECs2068 and ECs2069 and ECs1730 and ECs1729) or (ECs1729 and ECs1730 and ECs1731 and ECs1732)

35. Hydrogenase (menaquinone8: 2 protons) (periplasm)
   Menaquinone 8 [cytosol] + 2 H+ [cytosol] + H2 [cytosol] => Menaquinol 8 [cytosol] + 2 H+ [periplasm]
   Genes: (ECs1128 and ECs1129 and ECs1130) or (ECs3879 and ECs3880 and ECs3881 and ECs3882)

36. quinol monooxygenase (menaquinol 8)
   Menaquinol 8 + 2 O2 => Menaquinone 8 + 2 H+ + 2 Superoxide anion  (cytosol)
   Genes: ECs3911

37. L-Lactate dehydrogenase (menaquinone)
   L-Lactate + Menaquinone 8 => Menaquinol 8 + Pyruvate  (cytosol)
   Genes: ECs4483 or (ECs0344 and ECs0345 and ECs0346)

38. Trimethylamine N-oxide reductase (menaquinol 8)
   Trimethylamine N-oxide + Menaquinol 8 + H+ => trimethylamine + Menaquinone 8 + H2O  (cytosol)
   Genes: ECs0979 and ECs0980 and ECs0981

39. NADH dehydrogenase (menaquinone-8 & 0 protons)
   NADH + H+ + Menaquinone 8 => NAD+ + Menaquinol 8  (cytosol)
   Genes: ECs1487

40. Trimethylamine N-oxide reductase (menaquinol 8) (periplasm)
   Menaquinol 8 [cytosol] + Trimethylamine N-oxide [periplasm] + H+ [periplasm] => trimethylamine [periplasm] + H2O [periplasm] + Menaquinone 8 [cytosol]
   Genes: ECs1151 and ECs1152

41. NADH dehydrogenase (menaquinone-8 & 3 protons) (periplasm), EC 1.6.5.3
   NADH [cytosol] + 4 H+ [cytosol] + Menaquinone 8 [cytosol] => Menaquinol 8 [cytosol] + NAD+ [cytosol] + 3 H+ [periplasm]
   Genes: ECs3160 and ECs3161 and ECs3162 and ECs3163 and ECs3164 and ECs3165 and ECs3166 and ECs3167 and ECs3168 and ECs3169 and ECs3170 and ECs3171 and ECs3172

42. Dimethyl sulfoxide reductase (Menaquinol 8) (periplasm)
   Menaquinol 8 [cytosol] + Dimethyl sulfoxide [periplasm] => H2O [periplasm] + Dimethyl sulfide [periplasm] + Menaquinone 8 [cytosol]

43. NADPH Quinone Reductase (Menaquinone-8)
   H+ + Menaquinone 8 + NADPH => Menaquinol 8 + NADP+  (cytosol)
   Genes: ECs3910

44. Dimethyl sulfoxide reductase (Demethylmenaquinol 8)
   2-Demethylmenaquinol 8 + Dimethyl sulfoxide => 2-Demethylmenaquinone 8 + H2O + Dimethyl sulfide  (cytosol)
   Genes: ECs0979 and ECs0980 and ECs0981

45. glycerol-3-phosphate dehydrogenase (demethylmenaquinone-8), EC 1.1.99.5
   2-Demethylmenaquinone 8 + Glycerol 3-phosphate => Dihydroxyacetone phosphate + 2-Demethylmenaquinol 8  (cytosol)
   Genes: ECs3126 and ECs3127 and ECs3128

46. Trimethylamine N-oxide reductase (demethylmenaquinol 8)
   Trimethylamine N-oxide + 2-Demethylmenaquinol 8 + H+ => trimethylamine + 2-Demethylmenaquinone 8 + H2O  (cytosol)
   Genes: ECs0979 and ECs0980 and ECs0981

47. Hydrogenase (Demethylmenaquinone-8: 2 protons) (periplasm), EC 1.18.99.1
   2 H+ [cytosol] + 2-Demethylmenaquinone 8 [cytosol] + H2 [cytosol] => 2-Demethylmenaquinol 8 [cytosol] + 2 H+ [periplasm]
   Genes: (ECs1128 and ECs1129 and ECs1130) or (ECs3879 and ECs3880 and ECs3881 and ECs3882)

48. Trimethylamine N-oxide reductase (demethylmenaquinol 8) (periplasm)
   2-Demethylmenaquinol 8 [cytosol] + Trimethylamine N-oxide [periplasm] + H+ [periplasm] => trimethylamine [periplasm] + H2O [periplasm] + 2-Demethylmenaquinone 8 [cytosol]
   Genes: ECs1151 and ECs1152

49. NADH dehydrogenase (demethylmenaquinone-8 & 3 protons) (periplasm), EC 1.6.5.3
   NADH [cytosol] + 2-Demethylmenaquinone 8 [cytosol] + 4 H+ [cytosol] => NAD+ [cytosol] + 2-Demethylmenaquinol 8 [cytosol] + 3 H+ [periplasm]
   Genes: ECs3160 and ECs3161 and ECs3162 and ECs3163 and ECs3164 and ECs3165 and ECs3166 and ECs3167 and ECs3168 and ECs3169 and ECs3170 and ECs3171 and ECs3172

50. NADH dehydrogenase (demethylmenaquinone-8 & 0 protons)
   NADH + H+ + 2-Demethylmenaquinone 8 => NAD+ + 2-Demethylmenaquinol 8  (cytosol)
   Genes: ECs1487

51. NADPH Quinone Reductase (2-Demethylmenaquinone-8)
   H+ + 2-Demethylmenaquinone 8 + NADPH => NADP+ + 2-Demethylmenaquinol 8  (cytosol)
   Genes: ECs3910

Genes: ECs4678, ECs4679, ECs4680, ECs4673, ECs4674, ECs4675, ECs4676, ECs4677, ECs4681, ECs0041, ECs0040, ECs0039, ECs1134, ECs1135, ECs0768, ECs0769, ECs0483, ECs0484, ECs0485, ECs0486, ECs0979, ECs0980, ECs0981, ECs4818, ECs4819, ECs2078, ECs2079, ECs2080, ECs3126, ECs3127, ECs3128, ECs4269, ECs0128, ECs0917, ECs1128, ECs1129, ECs1130, ECs3879, ECs3880, ECs3881, ECs3882, ECs3575, ECs3576, ECs3349, ECs3578, ECs3579, ECs3580, ECs4483, ECs0344, ECs0345, ECs0346, ECs3020, ECs1487, ECs3160, ECs3161, ECs3162, ECs3163, ECs3164, ECs3165, ECs3166, ECs3167, ECs3168, ECs3169, ECs3170, ECs3171, ECs3172, ECs3910, ECs4891, ECs2308, ECs2309, ECs2068, ECs2069, ECs1730, ECs1729, ECs1731, ECs1732, ECs4216, ECs4217, ECs0957, ECs3363, ECs3911, ECs0746, ECs0747, ECs0748, ECs0749, ECs1151, ECs1152, ECs4714, ECs0973, ECs3448

Subsystem: Oxidative Phosphorylation